Novobiocin biosynthesis - Dietzia sp. oral taxon 368
KEGG pathway dit00401
Organism: Dietzia sp. oral taxon 368 (Prokaryotes > Bacteria > Actinomycetota > Dietzia)
Projected from a reference pathway through KEGG orthologs, so not all of it need apply to this organism.
Class: Metabolism > Biosynthesis of other secondary metabolites

[Reactions]
* L-Tyrosine <=> 3-(4-Hydroxyphenyl)pyruvate. L-Tyrosine + 2-Oxoglutarate <=> 3-(4-Hydroxyphenyl)pyruvate + L-Glutamate (R00734, EC 2.6.1.9). Catalysed by histidinol-phosphate aminotransferase: C3V38_11805, C3V38_07850, C3V38_12560.
* Prephenate => 3-(4-Hydroxyphenyl)pyruvate. Prephenate + NAD+ <=> 3-(4-Hydroxyphenyl)pyruvate + CO2 + NADH + H+ (R01728, EC 1.3.1.12). Catalysed by prephenate dehydrogenase: C3V38_08045.
